Histidine metabolism in an organism or community that the file does not name
Subsystem of lane121s003951_bin.1.p (franciscozorrilla/soil_auxo), a genome-scale metabolic model of an organism or community that the file does not name. It holds 12 reactions and 5 genes.
The model file names no subsystems; reactions are grouped by the subsystem or pathway that their identifiers have in BiGG, VMH, KEGG or MetaCyc, so a group may be only a fragment of its pathway.

1. Imidazoleglycerol-phosphate dehydratase, EC 4.2.1.19
   D-erythro-1-(Imidazol-4-yl)glycerol 3-phosphate => H2O + 3-(Imidazol-4-yl)-2-oxopropyl phosphate  (cytosol)
   Rhea 11040, 11041; KEGG R03457; MetaNetX MNXR100813

2. Histidinol-phosphate transaminase, EC 2.6.1.9
   L-Glutamate + 3-(Imidazol-4-yl)-2-oxopropyl phosphate => 2-Oxoglutarate + L-Histidinol phosphate  (cytosol)
   Rhea 23744, 23745; KEGG R03243; MetaNetX MNXR95852

3. Histidinol-phosphatase, EC 3.1.3.15
   H2O + L-Histidinol phosphate => L-Histidinol + Phosphate  (cytosol)
   Genes: NODE_5_length_209050_cov_156_947409_38 or NODE_8_length_162259_cov_158_311724_95
   Rhea 14465, 14466; KEGG R03013; MetaNetX MNXR100642

4. Histidinol dehydrogenase, cytosol, EC 1.1.1.23
   H2O + L-Histidinol + 2 Nicotinamide adenine dinucleotide => 3 H+ + L-Histidine + 2 Nicotinamide adenine dinucleotide - reduced  (cytosol)
   Rhea 20641, 20642; KEGG R01158; MetaNetX MNXR100587

5. Histidase r, EC 4.3.1.3
   L-Histidine => Ammonium + Urocanate  (cytosol)
   Genes: NODE_32_length_29923_cov_141_491758_13
   Rhea 21232, 21233; KEGG R01168; MetaNetX MNXR100639

6. Urocanase, EC 4.2.1.49
   H2O + Urocanate => 4-Imidazolone-5-propanoate  (cytosol)
   Genes: NODE_9_length_160734_cov_196_175504_36
   Rhea 13101, 13102; KEGG R02914; MetaNetX MNXR105150

7. Imidazolonepropionase, EC 3.5.2.7
   4-Imidazolone-5-propanoate + H2O => N-Formimidoyl-L-glutamate  (cytosol)
   Genes: NODE_9_length_160734_cov_196_175504_39
   Rhea 23660, 23661; KEGG R02288; MetaNetX MNXR100896

8. Phosphoribosylpyrophosphate synthetase, EC 2.7.6.1
   ATP + Alpha-D-Ribose 5-phosphate <=> AMP + H+ + 5-Phospho-alpha-D-ribose 1-diphosphate  (cytosol)
   MetaNetX MNXR103215

9. ATP phosphoribosyltransferase, EC 2.4.2.17
   ATP + 5-Phospho-alpha-D-ribose 1-diphosphate => Diphosphate + 1-(5-Phosphoribosyl)-ATP  (cytosol)
   Rhea 18473, 18474; KEGG R01071; MetaNetX MNXR96132

10. Phosphoribosyl-ATP pyrophosphatase, EC 3.6.1.31
   H2O + 1-(5-Phosphoribosyl)-ATP => H+ + Diphosphate + 1-(5-Phosphoribosyl)-AMP  (cytosol)
   Rhea 22828, 22829; KEGG R04035; MetaNetX MNXR103155

11. Phosphoribosyl-AMP cyclohydrolase, EC 3.5.4.19
   H2O + 1-(5-Phosphoribosyl)-AMP => 1-(5-Phosphoribosyl)-5-[(5-phosphoribosylamino)methylideneamino]imidazole-4-carboxamide  (cytosol)
   Rhea 20049, 20050; KEGG R04037; MetaNetX MNXR103154

12. 1-(5-phosphoribosyl)-5-[(5-phosphoribosylamino)methylideneamino)imidazole-4-carboxamide isomerase, EC 5.3.1.16
   1-(5-Phosphoribosyl)-5-[(5-phosphoribosylamino)methylideneamino]imidazole-4-carboxamide <=> 5-[(5-phospho-1-deoxyribulos-1-ylamino)methylideneamino]-1-(5-phosphoribosyl)imidazole-4-carboxamide  (cytosol)
   Rhea 15469, 15470; KEGG R04640; MetaNetX MNXR103169

Genes: NODE_32_length_29923_cov_141_491758_13, NODE_5_length_209050_cov_156_947409_38, NODE_8_length_162259_cov_158_311724_95, NODE_9_length_160734_cov_196_175504_39, NODE_9_length_160734_cov_196_175504_36